A KEGG organism pathway
Organism: Fervidobacterium riparium (Prokaryotes > Bacteria > Thermotogota > Fervidobacterium)
Genes are placed on KEGG's reference pathway by orthology. The organism may not use every step.

## Reaction sequence 1
Step 1: alpha-D-Glucose => alpha-D-Glucose 6-phosphate. ATP + alpha-D-Glucose <=> ADP + alpha-D-Glucose 6-phosphate (R01786, EC 2.7.1.2). Catalysed by glucokinase: IB67_06475.
Step 2: alpha-D-Glucose 6-phosphate <=> D-Fructose 6-phosphate (R13199, EC 5.3.1.9). Catalysed by glucose-6-phosphate isomerase: IB67_09980.
Step 3: D-Fructose 6-phosphate => D-Fructose 1,6-bisphosphate. ATP + D-Fructose 6-phosphate <=> ADP + D-Fructose 1,6-bisphosphate (R00756, EC 2.7.1.11). Catalysed by 6-phosphofructokinase 1: IB67_00505; 6-phosphofructokinase 2: IB67_02835; ATP-dependent phosphofructokinase / diphosphate-dependent phosphofructokinase: IB67_02880, IB67_07145.
Step 4: D-Fructose 1,6-bisphosphate <=> Glycerone phosphate + D-Glyceraldehyde 3-phosphate (R01068, EC 4.1.2.13). Catalysed by fructose-bisphosphate aldolase, class II: kbaY (IB67_09665).
Step 5: Glycerone phosphate <=> D-Glyceraldehyde 3-phosphate. D-Glyceraldehyde 3-phosphate <=> Glycerone phosphate (R01015, EC 5.3.1.1). Catalysed by triosephosphate isomerase (TIM): pgk (IB67_03750), tpiA (IB67_03755).
Step 6: D-Glyceraldehyde 3-phosphate <=> 3-Phospho-D-glyceroyl phosphate. D-Glyceraldehyde 3-phosphate + Orthophosphate + NAD+ <=> 3-Phospho-D-glyceroyl phosphate + NADH + H+ (R01061, EC 1.2.1.12). Catalysed by glyceraldehyde 3-phosphate dehydrogenase (phosphorylating): IB67_03745.
Step 7: 3-Phospho-D-glyceroyl phosphate <=> 3-Phospho-D-glycerate. ATP + 3-Phospho-D-glycerate <=> ADP + 3-Phospho-D-glyceroyl phosphate (R01512, EC 2.7.2.3). Catalysed by phosphoglycerate kinase: pgk.
Step 8: 3-Phospho-D-glycerate <=> 2-Phospho-D-glycerate. 2-Phospho-D-glycerate <=> 3-Phospho-D-glycerate (R01518, EC 5.4.2.12). Catalysed by 2,3-bisphosphoglycerate-independent phosphoglycerate mutase: IB67_03785.
Step 9: 2-Phospho-D-glycerate <=> Phosphoenolpyruvate. 2-Phospho-D-glycerate <=> Phosphoenolpyruvate + H2O (R00658, EC 4.2.1.11). Catalysed by enolase 1/2/3: eno (IB67_00790).
Step 10: Phosphoenolpyruvate => Pyruvate. ATP + Pyruvate <=> ADP + Phosphoenolpyruvate (R00200, EC 2.7.1.40). Catalysed by pyruvate kinase: IB67_08035.

## Reaction sequence 2
Step 1: D-Fructose 6-phosphate + D-Glyceraldehyde 3-phosphate <=> D-Erythrose 4-phosphate + D-Xylulose 5-phosphate (R01067, EC 2.2.1.1). Catalysed by transketolase: IB67_00600, IB67_08245, IB67_08250.
Step 2: D-Erythrose 4-phosphate + D-Fructose 6-phosphate <=> Sedoheptulose 7-phosphate + D-Glyceraldehyde 3-phosphate. Sedoheptulose 7-phosphate + D-Glyceraldehyde 3-phosphate <=> D-Erythrose 4-phosphate + D-Fructose 6-phosphate (R08575, EC 2.2.1.2). Catalysed by transaldolase: IB67_02645.
Step 3: Sedoheptulose 7-phosphate + D-Glyceraldehyde 3-phosphate <=> D-Ribose 5-phosphate + D-Xylulose 5-phosphate (R01641, EC 2.2.1.1). Catalysed by transketolase: IB67_00600, IB67_08245, IB67_08250.
Step 4: D-Xylulose 5-phosphate <=> D-Ribulose 5-phosphate. D-Ribulose 5-phosphate <=> D-Xylulose 5-phosphate (R01529, EC 5.1.3.1). Catalysed by ribulose-phosphate 3-epimerase: IB67_08915.
Step 5: D-Ribulose 5-phosphate <=> D-Ribose 5-phosphate. D-Ribose 5-phosphate <=> D-Ribulose 5-phosphate (R01056, EC 5.3.1.6). Catalysed by ribose 5-phosphate isomerase B: IB67_08265, IB67_09500.

## Reaction sequence 3
Step 1: Glycine + Lipoylprotein <=> [Protein]-S8-aminomethyldihydrolipoyllysine + CO2 (R03425, EC 1.4.4.2). Catalysed by glycine cleavage system P protein (glycine dehydrogenase) subunit 1: IB67_08970; glycine cleavage system P protein (glycine dehydrogenase) subunit 2: IB67_08975.
Step 2: [Protein]-S8-aminomethyldihydrolipoyllysine + Tetrahydrofolate <=> Dihydrolipoylprotein + 5,10-Methylenetetrahydrofolate + Ammonia (R04125, EC 2.1.2.10). Catalysed by glycine cleavage system T protein (aminomethyltransferase): IB67_08965.
Step 3: Dihydrolipoylprotein => Lipoylprotein. Dihydrolipoylprotein + NAD+ <=> Lipoylprotein + NADH + H+ (R03815, EC 1.8.1.4). Catalysed by dihydrolipoyl dehydrogenase: IB67_01990.
Step 4: From the substrate of step 2: Glycine + Tetrahydrofolate => Ammonia + 5,10-Methylenetetrahydrofolate. Glycine + Tetrahydrofolate + NAD+ <=> 5,10-Methylenetetrahydrofolate + Ammonia + CO2 + NADH + H+ (R01221, EC 1.4.1.27). Catalysed by glycine cleavage system P protein (glycine dehydrogenase) subunit 1: IB67_08970; glycine cleavage system P protein (glycine dehydrogenase) subunit 2: IB67_08975; dihydrolipoyl dehydrogenase: IB67_01990; glycine cleavage system T protein (aminomethyltransferase): IB67_08965; glycine cleavage system H protein: IB67_08025.

## Reaction sequence 4
Step 1: Acetyl-CoA <=> Acetyl phosphate. Acetyl-CoA + Orthophosphate <=> CoA + Acetyl phosphate (R00230, EC 2.3.1.8). Catalysed by phosphate acetyltransferase: IB67_06380; putative phosphotransacetylase: IB67_03555.
Step 2: Acetyl phosphate <=> Acetate. ATP + Acetate <=> ADP + Acetyl phosphate (R00315, EC 2.7.2.1). Catalysed by acetate kinase: IB67_09670.

## Reaction sequence 5 (genes listed for only part of it)
Step 1: CO2 + D-Ribulose 1,5-bisphosphate => 3-Phospho-D-glycerate. Reaction R00024. No gene is listed for this step.
Step 2: 3-Phospho-D-glycerate <=> 3-Phospho-D-glyceroyl phosphate. Reaction R01512 (pgk), as in step 7 of reaction sequence 1.
Step 3: 3-Phospho-D-glyceroyl phosphate <=> D-Glyceraldehyde 3-phosphate. Reaction R01061 (IB67_03745), as in step 6 of reaction sequence 1.
Step 4: D-Glyceraldehyde 3-phosphate <=> Glycerone phosphate. Reaction R01015 (pgk, tpiA), as in step 5 of reaction sequence 1.
Step 5: D-Glyceraldehyde 3-phosphate + Glycerone phosphate <=> D-Fructose 1,6-bisphosphate. Reaction R01068 (kbaY), as in step 4 of reaction sequence 1.
Step 6: D-Fructose 1,6-bisphosphate => D-Fructose 6-phosphate. D-Fructose 1,6-bisphosphate + H2O <=> D-Fructose 6-phosphate + Orthophosphate (R00762, EC 3.1.3.11). Catalysed by fructose-1,6-bisphosphatase II: IB67_03580.
Step 7: D-Fructose 6-phosphate + D-Glyceraldehyde 3-phosphate <=> D-Erythrose 4-phosphate + D-Xylulose 5-phosphate. Reaction R01067 (IB67_00600, IB67_08245, IB67_08250), as in step 1 of reaction sequence 2.
Step 8: D-Erythrose 4-phosphate + Glycerone phosphate => Sedoheptulose 1,7-bisphosphate. Sedoheptulose 1,7-bisphosphate <=> Glycerone phosphate + D-Erythrose 4-phosphate (R01829, EC 4.1.2.13). Catalysed by fructose-bisphosphate aldolase, class II: kbaY.
Step 9: From the product of step 7: D-Erythrose 4-phosphate + D-Fructose 6-phosphate <=> Sedoheptulose 7-phosphate + D-Glyceraldehyde 3-phosphate. Reaction R08575 (IB67_02645), as in step 2 of reaction sequence 2.
Step 10: From the product of step 8: Sedoheptulose 1,7-bisphosphate => Sedoheptulose 7-phosphate. Reaction R01845. No gene is listed for this step.
Step 11: Sedoheptulose 7-phosphate + D-Glyceraldehyde 3-phosphate <=> D-Ribose 5-phosphate + D-Xylulose 5-phosphate. Reaction R01641 (IB67_00600, IB67_08245, IB67_08250), as in step 3 of reaction sequence 2.
Step 12: D-Ribose 5-phosphate <=> D-Ribulose 5-phosphate. Reaction R01056 (IB67_08265, IB67_09500), as in step 5 of reaction sequence 2.
Step 13: From the product of step 11: D-Xylulose 5-phosphate <=> D-Ribulose 5-phosphate. Reaction R01529 (IB67_08915), as in step 4 of reaction sequence 2.
Step 14: D-Ribulose 5-phosphate => D-Ribulose 1,5-bisphosphate. Reaction R01523. No gene is listed for this step.

## Reaction sequence 6 (genes listed for only part of it)
Step 1: Acetyl-CoA <=> Pyruvate. 2 Reduced ferredoxin + Acetyl-CoA + CO2 + 2 H+ <=> 2 Oxidized ferredoxin + Pyruvate + CoA (R01196, EC 1.2.7.1, 1.2.7.11). Catalysed by pyruvate ferredoxin oxidoreductase alpha subunit: porA (IB67_08380); pyruvate ferredoxin oxidoreductase beta subunit: IB67_08385; pyruvate ferredoxin oxidoreductase delta subunit: IB67_08375; pyruvate ferredoxin oxidoreductase gamma subunit: IB67_08370; 2-oxoglutarate/2-oxoacid ferredoxin oxidoreductase subunit alpha: IB67_03405, IB67_06360, IB67_06595; 2-oxoglutarate/2-oxoacid ferredoxin oxidoreductase subunit beta: IB67_06355, IB67_06600, IB67_08760.
Step 2: Pyruvate => Oxaloacetate. Reaction R00344. No gene is listed for this step.
Step 3: Oxaloacetate <=> (S)-Malate. Reaction R00342. No gene is listed for this step.
Step 4: (S)-Malate <=> Fumarate. (S)-Malate <=> Fumarate + H2O (R01082, EC 4.2.1.2). Catalysed by fumarate hydratase subunit alpha: IB67_05195; fumarate hydratase subunit beta: IB67_05200.
Step 5: Fumarate <=> Succinate. Reaction R10660. No gene is listed for this step.
Step 6: Succinate <=> Succinyl-CoA. ATP + Succinate + CoA <=> ADP + Orthophosphate + Succinyl-CoA (R00405, EC 6.2.1.5). Catalysed by succinyl-CoA synthetase alpha subunit: IB67_06575; succinyl-CoA synthetase beta subunit: IB67_06580.
Step 7: Succinyl-CoA <=> 2-Oxoglutarate. 2 Reduced ferredoxin + Succinyl-CoA + CO2 + 2 H+ <=> 2 Oxidized ferredoxin + 2-Oxoglutarate + CoA (R01197, EC 1.2.7.11, 1.2.7.3). Catalysed by 2-oxoglutarate/2-oxoacid ferredoxin oxidoreductase subunit alpha: IB67_03405, IB67_06360, IB67_06595; 2-oxoglutarate/2-oxoacid ferredoxin oxidoreductase subunit beta: IB67_06355, IB67_06600, IB67_08760; 2-oxoglutarate ferredoxin oxidoreductase subunit delta: IB67_03400, IB67_06365; 2-oxoglutarate ferredoxin oxidoreductase subunit gamma: IB67_06350, IB67_08765.

## Reaction sequence 7 (genes listed for only part of it)
Step 1: Phosphoenolpyruvate => Oxaloacetate. Orthophosphate + Oxaloacetate <=> H2O + Phosphoenolpyruvate + CO2 (R00345, EC 4.1.1.31). Catalysed by phosphoenolpyruvate carboxylase: IB67_01200.
Step 2: Oxaloacetate <=> L-Aspartate. Reaction R00355. No gene is listed for this step.
Step 3: L-Aspartate <=> Oxaloacetate. Reaction R00355. No gene is listed for this step.
Step 4: Oxaloacetate => Phosphoenolpyruvate. ATP + Oxaloacetate <=> ADP + Phosphoenolpyruvate + CO2 (R00341, EC 4.1.1.49). Catalysed by phosphoenolpyruvate carboxykinase (ATP): IB67_01105.

## Reaction sequence 8 (genes listed for only part of it)
Step 1: Propanoyl-CoA => (S)-Methylmalonyl-CoA. Reaction R01859. No gene is listed for this step.
Step 2: (S)-Methylmalonyl-CoA => (R)-Methylmalonyl-CoA. (R)-Methylmalonyl-CoA <=> (S)-Methylmalonyl-CoA (R02765, EC 5.1.99.1). Catalysed by methylmalonyl-CoA/ethylmalonyl-CoA epimerase: IB67_03425.
Step 3: (R)-Methylmalonyl-CoA <=> Succinyl-CoA (R00833, EC 5.4.99.2). Catalysed by methylmalonyl-CoA mutase, N-terminal domain: IB67_00205; methylmalonyl-CoA mutase, C-terminal domain: IB67_03490.

## Further reactions
- Acetoacetyl-CoA <=> Acetyl-CoA. 2 Acetyl-CoA <=> CoA + Acetoacetyl-CoA (R00238, EC 2.3.1.9). Catalysed by acetyl-CoA C-acetyltransferase: IB67_04585.
- (R)-3-Hydroxybutanoyl-CoA <=> Crotonoyl-CoA. (R)-3-Hydroxybutanoyl-CoA <=> Crotonoyl-CoA + H2O (R03027, EC 4.2.1.55). Catalysed by 3-hydroxybutyryl-CoA dehydratase: IB67_05760.
- (2S)-Ethylmalonyl-CoA <=> (2R)-Ethylmalonyl-CoA (R09979, EC 5.1.99.1). Catalysed by methylmalonyl-CoA/ethylmalonyl-CoA epimerase: IB67_03425.
- Pyruvate => Phosphoenolpyruvate. ATP + Pyruvate + Orthophosphate <=> AMP + Phosphoenolpyruvate + Diphosphate (R00206, EC 2.7.9.1). Catalysed by pyruvate, orthophosphate dikinase: IB67_05010.
- Glycine => L-Serine. 5,10-Methylenetetrahydrofolate + Glycine + H2O <=> Tetrahydrofolate + L-Serine (R00945, EC 2.1.2.1). Catalysed by glycine hydroxymethyltransferase: glyA (IB67_06490).
- D-Glycerate => 2-Phospho-D-glycerate. D-Glycerate + ATP <=> 2-Phospho-D-glycerate + ADP (R08572, EC 2.7.1.165). Catalysed by glycerate 2-kinase: IB67_02510, IB67_10135.
- (S)-Malate <=> Pyruvate. (S)-Malate + NAD+ <=> Pyruvate + CO2 + NADH + H+ (R00214, EC 1.1.1.38). Catalysed by malate dehydrogenase (oxaloacetate-decarboxylating): IB67_05880.
- Formate + Tetrahydrofolate => 10-Formyltetrahydrofolate. Tetrahydrofolate + Formate + ATP <=> ADP + Orthophosphate + 10-Formyltetrahydrofolate (R00943, EC 6.3.4.3). Catalysed by formate--tetrahydrofolate ligase: IB67_07625.
- 10-Formyltetrahydrofolate => 5,10-Methenyltetrahydrofolate. 5,10-Methenyltetrahydrofolate + H2O <=> 10-Formyltetrahydrofolate + H+ (R01655, EC 3.5.4.9). Catalysed by methylenetetrahydrofolate dehydrogenase (NADP+) / methenyltetrahydrofolate cyclohydrolase: IB67_02905; methenyltetrahydrofolate cyclohydrolase: IB67_07180.
- 5,10-Methenyltetrahydrofolate => 5,10-Methylenetetrahydrofolate. 5,10-Methylenetetrahydrofolate + NADP+ <=> 5,10-Methenyltetrahydrofolate + NADPH (R01220, EC 1.5.1.5). Catalysed by methylenetetrahydrofolate dehydrogenase (NADP+) / methenyltetrahydrofolate cyclohydrolase: IB67_02905.
- Propanoyl-CoA => Propenoyl-CoA. Electron-transferring flavoprotein + Propanoyl-CoA <=> Reduced electron-transferring flavoprotein + Propenoyl-CoA (R04432, EC 1.3.8.1). Catalysed by butyryl-CoA dehydrogenase: IB67_08635.
- O-Phospho-L-serine => L-Serine. O-Phospho-L-serine + H2O <=> L-Serine + Orthophosphate (R00582, EC 3.1.3.3). Catalysed by phosphoserine phosphatase: IB67_04315.
- O-Acetyl-L-serine + Hydrogen sulfide => L-Cysteine. O-Acetyl-L-serine + Hydrogen sulfide <=> L-Cysteine + Acetate (R00897, EC 2.5.1.47). Catalysed by cysteine synthase: IB67_05915.
- D-Ribose 5-phosphate <=> 5-Phospho-alpha-D-ribose 1-diphosphate. ATP + D-Ribose 5-phosphate <=> AMP + 5-Phospho-alpha-D-ribose 1-diphosphate (R01049, EC 2.7.6.1). Catalysed by ribose-phosphate pyrophosphokinase: IB67_05025.
- 2-Oxoglutarate <=> L-Glutamate. L-Glutamate + NADP+ + H2O <=> 2-Oxoglutarate + Ammonia + NADPH + H+ (R00248, EC 1.4.1.3). Catalysed by glutamate dehydrogenase (NAD(P)+): IB67_07630.
- Pyruvate => Acetyl-CoA. Pyruvate + CoA + NAD+ <=> Acetyl-CoA + CO2 + NADH + H+ (R00209, EC 1.2.1.104). Catalysed by dihydrolipoyl dehydrogenase: IB67_01990.
- Butanoyl-CoA => Crotonoyl-CoA. Butanoyl-CoA + FAD <=> FADH2 + Crotonoyl-CoA (R01175, EC 1.3.8.1). Catalysed by butyryl-CoA dehydrogenase: IB67_08635.
- 2-Oxoglutarate => Succinyl-CoA. 2-Oxoglutarate + CoA + NAD+ <=> Succinyl-CoA + CO2 + NADH + H+ (R08549, EC 1.2.1.105). Catalysed by dihydrolipoyl dehydrogenase: IB67_01990.
- alpha-D-Glucose 6-phosphate <=> beta-D-Fructose 6-phosphate (R02740, EC 5.3.1.9). Catalysed by glucose-6-phosphate isomerase: IB67_09980.
- L-Serine => Ammonia + Pyruvate. L-Serine <=> Pyruvate + Ammonia (R00220, EC 4.3.1.17). Catalysed by L-serine dehydratase: IB67_09845, IB67_09850.
- Ammonia => Carbamoyl phosphate. ATP + Ammonia + HCO3- <=> ADP + Carbamoyl phosphate + H2O (R00150, EC 2.7.2.2). Catalysed by carbamate kinase: IB67_00015.

This pathway is Carbon metabolism - Fervidobacterium riparium.
KEGG pathway frr01200
Class: Pathway map

Carbon metabolism is the most basic aspect of life. This map presents an overall view of central carbon metabolism, where the number of carbons is shown for each compound denoted by a circle, excluding a cofactor (CoA, CoM, THF, or THMPT) that is replaced by an asterisk. The map contains carbon utilization pathways of glycolysis (map00010), pentose phosphate pathway (map00030), and citrate cycle (map00020), and six known carbon fixation pathways (map00710 and map00720) as well as some pathways of methane metabolism (map00680). The six carbon fixation pathways are: (1) reductive pentose phosphate cycle (Calvin cycle) in plants and cyanobacteria that perform oxygenic photosynthesis, (2) reductive citrate cycle in photosynthetic green sulfur bacteria and some chemolithoautotrophs, (3) 3-hydroxypropionate bi-cycle in photosynthetic green nonsulfur bacteria, two variants of 4-hydroxybutyrate pathways in Crenarchaeota called (4) hydroxypropionate-hydroxybutyrate cycle and (5) dicarboxylate-hydroxybutyrate cycle, and (6) reductive acetyl-CoA pathway in methanogenic bacteria.

## Modules complete in this genome
- Glycolysis, core module involving three-carbon compounds (M00002)
- PRPP biosynthesis, ribose-5P => PRPP (M00005)
- Glycolysis (Embden-Meyerhof pathway), glucose => pyruvate (M00001)
- Pentose phosphate pathway, non-oxidative phase, fructose-6P => ribose-5P (M00007)
- Glycine cleavage system (M00621)
- Phosphate acetyltransferase-acetate kinase pathway, acetyl-CoA => acetate (M00579)
- Pyruvate oxidation, pyruvate => acetyl-CoA (M00307)
